One subsystem of KBase model GCF_000283615.1, a genome-scale metabolic model of Tetragenococcus halophilus NBRC 12172: 3 reactions and 8 genes.
The model file names no subsystems; reactions are grouped by the subsystem or pathway that their identifiers have in BiGG, VMH, KEGG or MetaCyc, so a group may be only a fragment of its pathway.

reaction | equation | compartment | EC | gene rule | PMID
Sedoheptulose 1,7-bisphosphate D-glyceraldehyde-3-phosphate-lyase | Sedoheptulose 1,7-bisphosphate ⇌ Glycerone-phosphate + D-Erythrose4-phosphate | cytosol | 4.1.2.-, 4.1.2.13 | TEH_RS04790 and TEH_RS10225 and TEH_RS04860 | -
D-Fructose 6-phosphate:D-glyceraldehyde-3-phosphate glycolaldehyde transferase | D-fructose-6-phosphate + Glyceraldehyde3-phosphate ⇌ D-Xylulose5-phosphate + D-Erythrose4-phosphate | cytosol | 2.2.1.1 | (TEH_RS05630 and TEH_RS06530) or TEH_RS09190 or TEH_RS09195 | -
D-fructose-6-phosphate D-erythrose-4-phosphate-lyase (adding phosphate; acetyl-phosphate-forming) | Phosphate + D-fructose-6-phosphate → H2O + Acetylphosphate + D-Erythrose4-phosphate | cytosol | 4.1.2.22 | TEH_RS01305 | -

Subsystem: Carbon fixation in photosynthetic organisms